SRR9206319.asm1 (Gibbons-Lab/2021_microbiome_course_data): Glycolysis / Gluconeogenesis
Organism: an organism or community that the file does not name
30 reactions and 45 genes.
The model file names no subsystems; reactions are grouped by the subsystem or pathway that their identifiers have in BiGG, VMH, KEGG or MetaCyc, so a group may be only a fragment of its pathway.

1. Alcohol dehydrogenase (ethanol, NADP), EC 1.1.1.1, 1.1.1.184, 1.1.1.2, 1.1.1.21, 1.1.1.71
   Ethanol + Nicotinamide adenine dinucleotide phosphate ⇌ Acetaldehyde + H+ + Nicotinamide adenine dinucleotide phosphate - reduced  (cytosol)
   Genes: k141_459_26 or k141_459_28 or k141_537_1

2. Enolase, EC 4.2.1.11
   D-Glycerate 2-phosphate ⇌ H2O + Phosphoenolpyruvate  (cytosol)
   Genes: k141_19_33

3. Pyruvate kinase, EC 2.7.1.40
   ADP + H+ + Phosphoenolpyruvate → ATP + Pyruvate  (cytosol)
   Genes: k141_229_25 or k141_416_12

4. L-lactate dehydrogenase, EC 1.1.1.27
   L-Lactate + Nicotinamide adenine dinucleotide ⇌ H+ + Nicotinamide adenine dinucleotide - reduced + Pyruvate  (cytosol)
   Genes: k141_27_9

5. Pyruvate dehydrogenase, EC 1.2.1.51, 1.2.4.1, 1.8.1.4, 2.3.1.12
   Coenzyme A + Nicotinamide adenine dinucleotide + Pyruvate → Acetyl-CoA + CO2 + Nicotinamide adenine dinucleotide - reduced  (cytosol)
   Genes: k141_407_98 or k141_579_31

6. Pyruvate-ferredoxin oxidoreductase, EC 1.2.7.1, 1.2.7.11
   Coenzyme A + 2 Oxidized ferredoxin + Pyruvate → Acetyl-CoA + CO2 + 2 Reduced ferredoxin + H+  (cytosol)
   Genes: k141_588_13 or (k141_370_18 and k141_370_20 and k141_370_22 and k141_588_13)

7. Glucose-1-phosphatase, EC 3.1.3.10
   D-Glucose 1-phosphate + H2O → D-Glucose + Phosphate  (cytosol)
   Genes: k141_416_19

8. Aldose 1-epimerase (glucose)
   D-Glucose (glc__bD_c) ⇌ D-Glucose (glc__D_c)  (cytosol)
   Genes: k141_145_2 or k141_269_13

9. GalMr_2
   Alpha D-glucose ⇌ D-Glucose  (cytosol)
   Genes: k141_478_9

10. Hexokinase (D-glucose:ATP), EC 2.7.1.1, 2.7.1.2
   ATP + D-Glucose → ADP + D-Glucose 6-phosphate + H+  (cytosol)
   Genes: k141_329_1 or k141_353_3 or k141_94_70

11. Glucose-6-phosphate phosphatase, EC 3.1.3.58, 3.1.3.9
   D-Glucose 6-phosphate + H2O → D-Glucose + Phosphate  (cytosol)
   Genes: k141_152_32

12. Glucose-6-phosphate isomerase, EC 5.3.1.9
   D-Glucose 6-phosphate ⇌ D-Fructose 6-phosphate  (cytosol)
   Genes: k141_514_6

13. Fructose 6-phosphate aldolase, EC 4.1.2
   D-Fructose 6-phosphate ⇌ Dihydroxyacetone + Glyceraldehyde 3-phosphate  (cytosol)
   Genes: k141_383_2

14. Fructose-bisphosphate aldolase, EC 4.1.2.13
   D-Fructose 1,6-bisphosphate ⇌ Dihydroxyacetone phosphate + Glyceraldehyde 3-phosphate  (cytosol)
   Genes: k141_351_17 or k141_441_1

15. Triose-phosphate isomerase, EC 5.3.1.1
   Dihydroxyacetone phosphate ⇌ Glyceraldehyde 3-phosphate  (cytosol)
   Genes: k141_122_3 or k141_389_35

16. Glyceraldehyde-3-phosphate dehydrogenase, EC 1.2.1.12, 1.2.1.59
   Glyceraldehyde 3-phosphate + Nicotinamide adenine dinucleotide + Phosphate ⇌ 3-Phospho-D-glyceroyl phosphate + H+ + Nicotinamide adenine dinucleotide - reduced  (cytosol)
   Genes: k141_227_7

17. Phosphoglycerate kinase, EC 2.7.2.3
   3-Phospho-D-glycerate + ATP ⇌ 3-Phospho-D-glyceroyl phosphate + ADP  (cytosol)
   Genes: k141_122_3

18. Glucose 6 phosphate isomerase, EC 5.3.1.9
   Beta D glucose 6 phosphate ⇌ D-Fructose 6-phosphate  (cytosol)
   Genes: k141_514_6

19. Phosphofructokinase, EC 2.7.1.11
   ATP + D-Fructose 6-phosphate → ADP + D-Fructose 1,6-bisphosphate + H+  (cytosol)
   Genes: k141_367_32 or k141_370_36 or k141_416_14

20. Fructose-bisphosphatase, EC 3.1.3.11
   D-Fructose 1,6-bisphosphate + H2O → D-Fructose 6-phosphate + Phosphate  (cytosol)
   Genes: k141_221_6 or k141_416_19 or k141_443_22

21. Glucose-6-phosphateisomerase,glycosome
   Alpha-D-glucose 6 phosphate ⇌ D-Fructose 6-phosphate  (cytosol)
   Genes: k141_514_6

22. Glucose-1-phosphatase, EC 3.1.3.10
   D-Glucose 1-phosphate + H2O → D-Glucose + Phosphate  (periplasm)
   Genes: k141_569_18

23. Glycine-cleavage complex, EC 1.8.1.4
   Dihydrolipolprotein H2S2X + Nicotinamide adenine dinucleotide → H+ + Lipoylprotein S2X + Nicotinamide adenine dinucleotide - reduced  (cytosol)
   Genes: k141_407_98 or k141_579_31 or (k141_120_5 and k141_407_98 and k141_409_80)

24. Glucose-1-phosphate adenylyltransferase, EC 2.7.7.27
   ATP + D-Glucose 1-phosphate + H+ → ADPglucose + Diphosphate  (cytosol)
   Genes: k141_311_13

25. Glucokinase/hexokinase (glc-A)
   ATP + Alpha D-glucose → ADP + Alpha-D-glucose 6 phosphate + H+  (cytosol)
   Genes: k141_329_1 or k141_353_3

26. Phosphoglucomutase, EC 5.4.2.2, 5.4.2.5
   D-Glucose 1-phosphate ⇌ Alpha-D-glucose 6 phosphate  (cytosol)
   Genes: k141_579_37

27. Phosphoenolpyruvate carboxykinase (GTP), EC 4.1.1.32
   GTP + Oxaloacetate → CO2 + GDP + Phosphoenolpyruvate  (cytosol)
   Genes: k141_575_1

28. Phosphoglycerate mutase, EC 5.4.2.1, 5.4.2.11, 5.4.2.12
   D-Glycerate 2-phosphate ⇌ 3-Phospho-D-glycerate  (cytosol)
   Genes: k141_201_13 or k141_310_21 or k141_441_2

29. 1,4-alpha-glucan branching enzyme (glycogen -> bglycogen), EC 2.4.1.18
   Glycogen C6H10O5 → Branching glycogen  (cytosol)
   Genes: k141_164_2 or k141_351_14

30. Glycogen debranching enzyme (bglycogen -> glycogen), EC 2.4.1.18
   Branching glycogen → Glycogen C6H10O5  (cytosol)
   Genes: k141_351_14 or k141_44_4